1896981.0 (lanl/friendlyNets): Biotin metabolism
Organism: Clostridium sp. 28_17
6 reactions and 1 gene.
The model file names no subsystems; reactions are grouped by the subsystem or pathway that their identifiers have in BiGG, VMH, KEGG or MetaCyc, so a group may be only a fragment of its pathway.

1. Biotin:CoA ligase (AMP-forming), EC 6.2.1.11, 6.3.4.10, 6.3.4.11
   BIOT + ATP → PPi + Biotinyl-5-AMP  (cytosol)
   Genes: OKZ62466.1

2. Biotinyl-5'-AMP:apo-[carboxylase] ligase (AMP-forming), EC 6.3.4.10, 6.3.4.11, 6.3.4.15
   Biotinyl-5-AMP + Apo-[carboxylase] ⇌ AMP + H+ + Holo-[carboxylase]  (cytosol)
   Genes: OKZ62466.1

3. pimelyl-[acyl-carrier protein] methyl ester hydrolase, EC 3.1.1.85
   H2O + O-[S-(6-methoxycarbonylhexanoyl)pantetheine-4'-phosphoryl]-L-serine(1-) residue → Methanol + 7-Hydroxy-7-oxoheptanoyl-[acyl-carrier protein]  (cytosol)

4. RXN-11484, EC 2.3.1.47
   L-Alanine + H+ + 7-Hydroxy-7-oxoheptanoyl-[acyl-carrier protein] → CO2 + 8-Amino-7-oxononanoate + ACP  (cytosol)

5. S-Adenosyl-L-methionine:8-amino-7-oxononanoate aminotransferase, EC 2.6.1.62
   8-Amino-7-oxononanoate + S-Adenosyl-L-methionine → 7-8-Diaminononanoate + S-Adenosyl-4-methylthio-2-oxobutanoate  (cytosol)

6. 7,8-Diaminononanoate:carbon-dioxide cyclo-ligase, EC 6.3.3.3
   ATP + CO2 + 7-8-Diaminononanoate → ADP + Phosphate + 3 H+ + Dethiobiotin  (cytosol)